One subsystem of SRR9220803.asm1 (Gibbons-Lab/2021_microbiome_course_data), a genome-scale metabolic model of an organism or community that the file does not name: 96 reactions and 70 genes.
The model file names no subsystems; reactions are grouped by the subsystem or pathway that their identifiers have in BiGG, VMH, KEGG or MetaCyc, so a group may be only a fragment of its pathway.

reaction | equation | compartment | EC | gene rule | PMID
S-Propane-1,2-diol facilitated transport | (S)-Propane-1,2-diol [extracellular space] ⇌ (S)-Propane-1,2-diol [cytosol] | several | - | k141_10_20 | -
Lacaldehyde reductase (S-propane-1,2-diol forming) | H+ + L-Lactaldehyde + Nicotinamide adenine dinucleotide - reduced ⇌ (S)-Propane-1,2-diol + Nicotinamide adenine dinucleotide | cytosol | 1.1.1.77 | k141_15_153 or k141_15_486 or k141_15_494 or k141_27_246 | -
2-dehydro-3-deoxy-D-arabinonate Aldolase | 2-dehydro-3-deoxy-D-arabinonate ⇌ Glycolaldehyde + Pyruvate | cytosol | - | k141_5_6 | -
N-acetylmuramate 6-phosphate hydrolase | N-acetylmuramate 6-phosphate + H2O → N-Acetyl-D-glucosamine 6-phosphate + D-Lactate | cytosol | 4.2.1.126 | - | -
N-acetylglucosamine-6-phosphate deacetylase | N-Acetyl-D-glucosamine 6-phosphate + H2O → Acetate + D-Glucosamine 6-phosphate | cytosol | 3.5.1.25 | k141_23_33 | -
Glucosamine-6-phosphate deaminase | D-Glucosamine 6-phosphate + H2O → D-Fructose 6-phosphate + Ammonium | cytosol | 3.5.99.6 | k141_23_34 | -
D-fructose 6-phosphate phosphatase | D-Fructose 6-phosphate + H2O → D-Fructose + Phosphate | cytosol | - | k141_12_106 or k141_12_24 | -
Hexokinase (D-fructose:ATP) | ATP + D-Fructose → ADP + D-Fructose 6-phosphate + H+ | cytosol | 2.7.1.1, 2.7.1.4 | k141_10_10 or k141_12_70 or k141_23_36 | -
Mannitol-1-phosphate 5-dehydrogenase | D-Mannitol 1-phosphate + Nicotinamide adenine dinucleotide ⇌ D-Fructose 6-phosphate + H+ + Nicotinamide adenine dinucleotide - reduced | cytosol | 1.1.1.17 | - | -
Mannose-6-phosphate isomerase | D-Mannose 6-phosphate ⇌ D-Fructose 6-phosphate | cytosol | 5.3.1.8 | k141_15_210 or k141_15_252 | -
Sorbitol-6-phosphate dehydrogenase | Nicotinamide adenine dinucleotide + D-Sorbitol 6-phosphate ⇌ D-Fructose 6-phosphate + H+ + Nicotinamide adenine dinucleotide - reduced | cytosol | 1.1.1.140 | - | -
Xylose isomerase | D-Glucose ⇌ D-Fructose | cytosol | 5.3.1.5 | k141_27_267 | -
N-acetylmannosamine 6-phosphate epimerase | N-Acetyl-D-mannosamine 6-phosphate ⇌ N-Acetyl-D-glucosamine 6-phosphate | cytosol | 5.1.3.9 | - | -
Adenosine hydrolase | Adenosine + H2O → Adenine + D-Ribose | cytosol | 3.2.2.1, 3.2.2.7, 3.2.2.8 | k141_11_1 or k141_15_485 | -
Ribokinase | ATP + D-Ribose → ADP + H+ + Alpha-D-Ribose 5-phosphate | cytosol | 2.7.1.15 | k141_10_10 | -
Phosphopentomutase | Alpha-D-Ribose 1-phosphate ⇌ Alpha-D-Ribose 5-phosphate | cytosol | 5.4.2.2, 5.4.2.7 | k141_27_201 or k141_5_3 | -
Ribose 5-phosphate phosphatase | H2O + Alpha-D-Ribose 5-phosphate → Phosphate + D-Ribose | cytosol | - | k141_12_106 or k141_12_24 | -
Alcohol dehydrogenase (methanol) | Methanol + Nicotinamide adenine dinucleotide ⇌ Formaldehyde + H+ + Nicotinamide adenine dinucleotide - reduced | cytosol | 1.1.1.244 | k141_15_153 or k141_15_494 or k141_27_246 | -
Alcohol dehydrogenase (glycerol) | D-Glyceraldehyde + H+ + Nicotinamide adenine dinucleotide - reduced ⇌ Glycerol + Nicotinamide adenine dinucleotide | cytosol | 1.1.1.21, 1.1.1.72 | k141_15_153 or k141_15_486 or k141_27_157 or k141_27_246 | -
Alcohol dehydrogenase (butanol) | Butanol + Nicotinamide adenine dinucleotide ⇌ Butanal + H+ + Nicotinamide adenine dinucleotide - reduced | cytosol | 1.1.1.- | k141_27_157 or k141_27_246 | -
Aldehyde dehydrogenase (butanal, NAD) | Butanal + H2O + Nicotinamide adenine dinucleotide → Butyrate (n-C4:0) + 2 H+ + Nicotinamide adenine dinucleotide - reduced | cytosol | - | - | -
Aldehyde dehydrogenase (phenylacetaldehyde, NAD) | H2O + Nicotinamide adenine dinucleotide + Phenylacetaldehyde ⇌ 2 H+ + Nicotinamide adenine dinucleotide - reduced + Phenylacetic acid | cytosol | 1.2.1.39, 1.2.1.5 | - | -
N-acetyl-D-mannosamine kinase | N-Acetyl-D-mannosamine + ATP → N-Acetyl-D-mannosamine 6-phosphate + ADP + H+ | cytosol | 2.7.1.60 | k141_27_278 | -
L-arabinose isomerase | L-Arabinose ⇌ L-Ribulose | cytosol | 5.3.1.4, 5.3.1.5 | k141_10_140 | -
L-ribulokinase (L-ribulose) | ATP + L-Ribulose → ADP + H+ + L-Ribulose 5-phosphate | cytosol | 2.7.1.16 | k141_10_138 | -
L-ribulose-phosphate 4-epimerase | L-Ribulose 5-phosphate ⇌ D-Xylulose 5-phosphate | cytosol | 5.1.3.4 | k141_10_139 or k141_15_84 | -
L-ascorbate 6-phosphate lactonase | L-ascorbate-6-phosphate + H2O → 3-keto-L-gulonate-6-phosphate + H+ | cytosol | 3.1.1.- | - | -
3-keto-L-gulonate 6-phosphate decarboxylase | 3-keto-L-gulonate-6-phosphate + H+ → CO2 + L-Xylulose 5-phosphate | cytosol | 4.1.1.85 | - | -
L-xylulose 5-phosphate 3-epimerase | L-Xylulose 5-phosphate → L-Ribulose 5-phosphate | cytosol | 5.-.-.-, 5.1.3.22 | k141_4_2 | -
3,5-cyclic-nucleotide phosphodiesterase | Cyclic diguanosine monophosphate + H2O → 5-Phosphoguanylyl(3->5)guanosine + H+ | cytosol | - | k141_15_432 or k141_27_245 or k141_5_106 | -
Cytidine hydrolase | Cytidine + H2O → Cytosine + D-Ribose | cytosol | 3.2.2.3, 3.2.2.8 | k141_11_1 or k141_15_485 | -
Diacetylchitobiose-6-phosphate hydrolase | Diacetylchitobiose-6-phosphate + H2O → N-Acetyl-D-glucosamine 6-phosphate + N-Acetyl-D-glucosamine | cytosol | - | - | -
2-dehydro-3-deoxygluconokinase | 2-Dehydro-3-deoxy-D-gluconate + ATP → 2-Dehydro-3-deoxy-D-gluconate 6-phosphate + ADP + H+ | cytosol | 2.7.1.178, 2.7.1.45 | k141_14_74 | -
2,5-diketo-D-gluconate reductase | 2,5-diketo-D-gluconate + H+ + Nicotinamide adenine dinucleotide phosphate - reduced → 2-Dehydro-L-gulonate + Nicotinamide adenine dinucleotide phosphate | cytosol | - | k141_27_63 or k141_5_108 | -
2-Dehydro-L-gulonate reductase to gluconate (NADH) | 2-Dehydro-L-gulonate + H+ + Nicotinamide adenine dinucleotide - reduced → D-Gluconate + Nicotinamide adenine dinucleotide | cytosol | - | - | -
Gluconokinase | ATP + D-Gluconate → 6-Phospho-D-gluconate + ADP + H+ | cytosol | 2.7.1.12 | k141_10_138 or k141_27_36 | -
Phosphogluconate phosphatase | 6-Phospho-D-gluconate + H2O → D-Gluconate + Phosphate | cytosol | - | k141_24_28 | -
Deoxyribokinase | ATP + Deoxyribose → 2-Deoxy-D-ribose 5-phosphate + ADP + H+ | cytosol | 2.7.1.15 | k141_10_10 | -
Phosphopentomutase 2 (deoxyribose) | 2-Deoxy-D-ribose 1-phosphate ⇌ 2-Deoxy-D-ribose 5-phosphate | cytosol | 5.4.2.7 | - | -
D-fructose 1-phosphate phosphatase | D-Fructose 1-phosphate + H2O → D-Fructose + Phosphate | cytosol | - | k141_12_106 or k141_12_24 | -
L-fuculose 1-phosphate aldolase | L-Fuculose 1-phosphate ⇌ Dihydroxyacetone phosphate + L-Lactaldehyde | cytosol | 4.1.2.17 | k141_10_139 | -
Alkaline phosphatase | Dihydroxyacetone phosphate + H2O → Dihydroxyacetone + Phosphate | cytosol | 3.1.3.1, 3.1.3.2 | k141_24_21 | -
Dihydroxyacetone phosphotransferase | Dihydroxyacetone + Phosphoenolpyruvate → Dihydroxyacetone phosphate + Pyruvate | cytosol | 2.7.1.121 | k141_27_8 | -
Glycerol-3-phosphate dehydrogenase (NADP) | Glycerol 3-phosphate + Nicotinamide adenine dinucleotide phosphate ⇌ Dihydroxyacetone phosphate + H+ + Nicotinamide adenine dinucleotide phosphate - reduced | cytosol | 1.1.1.94 | k141_27_26 | -
Lacaldehyde reductase (S-propane-1,2-diol forming) | H+ + L-Lactaldehyde + Nicotinamide adenine dinucleotide phosphate - reduced → (S)-Propane-1,2-diol + Nicotinamide adenine dinucleotide phosphate | cytosol | - | k141_15_153 | -
Beta-fructofuranosidase | H2O + Sucrose 6-phosphate → D-Fructose + D-Glucose 6-phosphate | cytosol | 3.2.1.26 | k141_14_141 | -
Phosphoglucomutase | D-Glucose 1-phosphate ⇌ D-Glucose 6-phosphate | cytosol | 5.4.2.2, 5.4.2.5, 5.4.2.8 | k141_24_28 or k141_27_201 or k141_5_3 | -
Glycerol 2-phosphate phosphatase (periplasmic) | Glycerol 2-phosphate + H2O → Glycerol + Phosphate | periplasm | 3.1.3.19 | k141_24_21 | -
A-galactosidase (melibiose) | H2O + Melibiose → D-Galactose + D-Glucose | cytosol | 3.2.1.22 | k141_21_10 or k141_5_65 | -
Galactokinase | ATP + D-Galactose ⇌ ADP + Alpha-D-Galactose 1-phosphate + H+ | cytosol | 2.7.1.6 | k141_5_34 | -
UDPglucose--hexose-1-phosphate uridylyltransferase | Alpha-D-Galactose 1-phosphate + UDPglucose ⇌ D-Glucose 1-phosphate + UDPgalactose | cytosol | 2.7.7.12 | k141_5_35 | -
Maltodextrin phosphorylase (maltopentaose) | Maltopentaose + Phosphate ⇌ D-Glucose 1-phosphate + Maltotetraose | cytosol | 2.4.1.1 | k141_0_52 | -
Maltodextrin phosphorylase (maltohexaose) | Maltohexaose + Phosphate ⇌ D-Glucose 1-phosphate + Maltopentaose | cytosol | 2.4.1.1 | k141_0_52 | -
Maltodextrin phosphorylase (maltoheptaose) | Maltoheptaose + Phosphate ⇌ D-Glucose 1-phosphate + Maltohexaose | cytosol | 2.4.1.1 | k141_0_52 | -
Amylomaltase (maltohexaose) | Maltose + Maltohexaose → D-Glucose + Maltoheptaose | cytosol | 2.4.1.25 | k141_24_13 or k141_27_148 | -
Maltodextrin glucosidase (maltoheptaose) | H2O + Maltoheptaose → D-Glucose + Maltohexaose | cytosol | 3.2.1.20 | k141_23_42 or k141_24_14 or k141_5_65 | -
Maltodextrin glucosidase (maltohexaose) | H2O + Maltohexaose → D-Glucose + Maltopentaose | cytosol | 3.2.1.20 | k141_23_42 or k141_24_14 or k141_5_65 | -
Amylomaltase (maltopentaose) | Maltose + Maltopentaose → D-Glucose + Maltohexaose | cytosol | 2.4.1.25 | k141_24_13 or k141_27_148 | -
Maltodextrin glucosidase (maltopentaose) | H2O + Maltopentaose → D-Glucose + Maltotetraose | cytosol | 3.2.1.20, 3.2.1.74 | k141_23_42 or k141_24_14 or k141_5_65 | -
Amylomaltase (maltotetraose) | Maltose + Maltotetraose → D-Glucose + Maltopentaose | cytosol | 2.4.1.25 | k141_24_13 or k141_27_148 | -
Maltodextrin glucosidase (maltotetraose) | H2O + Maltotetraose → D-Glucose + Maltotriose | cytosol | - | k141_23_42 or k141_24_14 or k141_5_65 | -
Amylomaltase (maltotriose) | Maltose + Maltotriose → D-Glucose + Maltotetraose | cytosol | 2.4.1.25 | k141_24_13 or k141_27_148 | -
Maltodextrin glucosidase (maltotriose) | H2O + Maltotriose → D-Glucose + Maltose | cytosol | 3.2.1.20 | k141_23_42 or k141_24_14 or k141_5_65 | -
Maltose trehalose isomerase | Trehalose ⇌ Maltose | cytosol | 5.4.99.16 | k141_23_42 or k141_24_6 | -
UDPglucose 4-epimerase | UDPglucose ⇌ UDPgalactose | cytosol | 5.1.3.2 | k141_10_3 or k141_27_235 | -
Galactitol-1-phosphate dehydrogenase | Galactitol 1-phosphate + Nicotinamide adenine dinucleotide ⇌ H+ + Nicotinamide adenine dinucleotide - reduced + D-Tagatose 6-phosphate | cytosol | 1.1.1.251 | k141_15_153 | -
Hydroxypyruvate isomerase | Hydroxypyruvate ⇌ 2-Hydroxy-3-oxopropanoate | cytosol | 5.3.1.22 | - | -
Hydroxypyruvate reductase (NADH) | H+ + Hydroxypyruvate + Nicotinamide adenine dinucleotide - reduced → (R)-Glycerate + Nicotinamide adenine dinucleotide | cytosol | 1.1.1.26, 1.1.1.29, 1.1.1.81 | k141_14_90 or k141_14_95 or k141_27_145 | -
Hydroxypyruvate reductase (NADPH) | H+ + Hydroxypyruvate + Nicotinamide adenine dinucleotide phosphate - reduced → (R)-Glycerate + Nicotinamide adenine dinucleotide phosphate | cytosol | 1.1.1.79, 1.1.1.81 | k141_14_90 or k141_27_145 | -
L-idonate 5-dehydrogenase | 5-Dehydro-D-gluconate + H+ + Nicotinamide adenine dinucleotide - reduced ⇌ L-Idonate + Nicotinamide adenine dinucleotide | cytosol | 1.1.1.264, 1.1.1.366 | - | -
Myo-Inositol:oxygen oxidoreductase | Myo-Inositol + O2 ⇌ D-Glucuronate + H2O + H+ | cytosol | 1.13.99.1 | - | -
B-galactosidase | H2O + Lactose → D-Galactose + D-Glucose | cytosol | 3.2.1.108, 3.2.1.23 | k141_15_536 or k141_22_24 or k141_22_38 or k141_24_36 | -
B-galactosidase | H2O + Lactose → D-Galactose + D-Glucose | periplasm | 3.2.1.108, 3.2.1.23 | k141_22_28 | -
Malate decarboxylating oxidoreductase (decarboxylating) | D-Malate + Nicotinamide adenine dinucleotide → CO2 + Nicotinamide adenine dinucleotide - reduced + Pyruvate | cytosol | 1.1.1.83 | k141_5_43 | -
3-Methylbutanoyl-CoA:(acceptor) 2,3-oxidoreductase | Flavin adenine dinucleotide oxidized + Isovaleryl-CoA ⇌ 3-Methylbut-2-enoyl-CoA + Flavin adenine dinucleotide reduced | cytosol | 1.3.8.4, 1.3.8.7, 1.3.99.10 | - | -
2-methylcitrate dehydratase | 2-Methylcitrate → Cis-2-Methylaconitate + H2O | cytosol | 4.2.1.79 | - | -
2-methylisocitrate dehydratase | Cis-2-Methylaconitate + H2O ⇌ Methylisocitrate | cytosol | 4.2.1.99 | k141_14_31 | -
Methylmalonyl-CoA decarboxylase | H+ + (S)-Methylmalonyl-CoA → CO2 + Propanoyl-CoA | cytosol | 4.1.1.41, 4.1.1.9 | k141_27_94 | -
Phosphate acetyltransferase | Phosphate + Propanoyl-CoA → Coenzyme A + Propanoyl phosphate | cytosol | 2.3.1.222, 2.3.1.8 | k141_15_282 | -
Propionate kinase | ADP + Propanoyl phosphate ⇌ ATP + Propionate (n-C3:0) | cytosol | 2.7.2.15 | k141_15_281 | -
2-Oxobutanoate formate lyase | 2-Oxobutanoate + Coenzyme A → Formate + Propanoyl-CoA | cytosol | 2.3.1.54 | k141_12_102 or (k141_12_101 and k141_12_102) | -
Formyl-CoA Transferase | Formyl-CoA(4-) + Oxalate ⇌ Formate + Oxalyl-CoA | cytosol | 2.8.3.16 | k141_10_54 | -
Oxalyl-CoA decarboxylase | H+ + Oxalyl-CoA → CO2 + Formyl-CoA(4-) | cytosol | 4.1.1.8 | k141_10_52 | -
Phosphoglycolate phosphatase | 2-Phosphoglycolate + H2O → Glycolate + Phosphate | cytosol | 3.1.3.18 | k141_24_28 | -
Phosphomannomutase | D-Mannose 1-phosphate ⇌ D-Mannose 6-phosphate | cytosol | 5.4.2.8 | k141_15_252 or k141_27_201 or k141_5_3 | -
Mannose 6-phosphate phosphatase | H2O + D-Mannose 6-phosphate → D-Mannose + Phosphate | cytosol | - | k141_12_106 | -
Hexokinase (D-mannose:ATP) | ATP + D-Mannose → ADP + H+ + D-Mannose 6-phosphate | cytosol | 2.7.1.1, 2.7.1.7 | k141_23_36 | -
Propane-1,2-diol:NADP+ 1-oxidoreductase | H+ + D-Lactaldehyde + Nicotinamide adenine dinucleotide phosphate - reduced → (R)-Propane-1,2-diol + Nicotinamide adenine dinucleotide phosphate | cytosol | 1.1.1 | k141_15_153 or k141_5_108 | -
Ribose 5-phosphate phosphatase | H2O + Alpha-D-Ribose 5-phosphate → Phosphate + D-Ribose | periplasm | - | k141_24_21 | -
Ribulose-5-Phosphate Phosphatase | H2O + D-Ribulose 5-phosphate → Phosphate + D-Ribulose | cytosol | - | k141_12_24 | -
Sucrose hydrolyzing enzyme | H2O + Sucrose → D-Fructose + D-Glucose | cytosol | 2.4.1.10, 2.4.1.4, 2.4.1.9, 3.2.1.10, 3.2.1.20, 3.2.1.26, 3.2.1.48 | k141_14_141 or k141_21_5 or k141_23_42 | -
Taurine dioxygenase | 2-Oxoglutarate + O2 + Taurine → Aminoacetaldehyde + CO2 + H+ + Sulfite + Succinate | cytosol | 1.14.11.17 | - | -
Trehalose-6-phosphate hydrolase | H2O + Alpha,alpha'-Trehalose 6-phosphate → D-Glucose 6-phosphate + D-Glucose | cytosol | 3.2.1.122, 3.2.1.93 | k141_23_42 | -
Uridine hydrolase | H2O + Uridine → D-Ribose + Uracil | cytosol | 3.2.2.3 | k141_11_1 or k141_15_485 | -
Xylose isomerase | D-Xylose ⇌ D-Xylulose | cytosol | 5.3.1.5 | k141_27_267 | -
Xylulokinase | ATP + D-Xylulose → ADP + H+ + D-Xylulose 5-phosphate | cytosol | 2.7.1.17 | k141_10_138 or k141_27_277 | -

Subsystem: Alternate Carbon Metabolism